Azoarcus_sp._EbN1_SEED_model (yw595/SEED): dTDP-rhamnose synthesis
Organism: Aromatoleum aromaticum EbN1
4 reactions and 7 genes.

reaction | equation | compartment | EC | gene rule | PMID
dTTP:alpha-D-glucose-1-phosphate thymidylyltransferase | Glucose-1-phosphate + TTP <=> PPi + dTDPglucose | cytosol | 2.7.7.33 | (peg.1634) or (peg.1722) or (peg.2129) | -
dTDPglucose 4,6-hydro-lyase | dTDPglucose => H2O + dTDP-4-oxo-6-deoxy-D-glucose | cytosol | 4.2.1.46 | (peg.1635) or (peg.2127) | -
dTDP-4-dehydro-6-deoxy-D-glucose 3,5-epimerase | dTDP-4-oxo-6-deoxy-D-glucose <=> dTDP-4-oxo-L-rhamnose | cytosol | 5.1.3.13 | peg.1633 | -
dTDP-6-deoxy-L-mannose:NADP+ 4-oxidoreductase | NADP + dTDP-rhamnose <=> NADPH + H+ + dTDP-4-oxo-L-rhamnose | cytosol | 1.1.1.133 | peg.1632 | -

Genes: peg.1634, peg.1722, peg.2129, peg.1633, peg.1635, peg.2127, peg.1632